Degradation of aromatic compounds - Brachyspira hyodysenteriae ATCC 27164
KEGG pathway bhd01220
Organism: Brachyspira hyodysenteriae ATCC 27164 (Prokaryotes > Bacteria > Spirochaetota > Brachyspira)
The steps and any description are KEGG's general ones. This genome's genes are matched to them by orthology.
Class: Pathway map

Reactions:
* 2-Carboxy-2,5-dihydro-5-oxofuran-2-acetate => 2-Oxo-2,3-dihydrofuran-5-acetate. 2-Carboxy-2,5-dihydro-5-oxofuran-2-acetate <=> 2-Oxo-2,3-dihydrofuran-5-acetate + CO2 (R03470, EC 4.1.1.44). Catalysed by 4-carboxymuconolactone decarboxylase: BHYOB78_12945.
